Glycolysis / Gluconeogenesis - Salmonella enterica subsp. enterica serovar Enteritidis EC20090135
KEGG pathway sena00010
Organism: Salmonella enterica subsp. enterica serovar Enteritidis EC20090135 (Prokaryotes > Bacteria > Enterobacteria > Salmonella)
The steps and any description are KEGG's general ones. This genome's genes are matched to them by orthology.
Class: Metabolism > Carbohydrate metabolism

Glycolysis is the process of converting glucose into pyruvate and generating small amounts of ATP (energy) and NADH (reducing power). It is a central pathway that produces important precursor metabolites: six-carbon compounds of glucose-6P and fructose-6P and three-carbon compounds of glycerone-P, glyceraldehyde-3P, glycerate-3P, phosphoenolpyruvate, and pyruvate. Acetyl-CoA, another important precursor metabolite, is produced by oxidative decarboxylation of pyruvate. When the enzyme genes of this pathway are examined in completely sequenced genomes, the reaction steps of three-carbon compounds from glycerone-P to pyruvate form a conserved core module, which is found in almost all organisms and which sometimes contains operon structures in bacterial genomes. Gluconeogenesis is a synthesis pathway of glucose from noncarbohydrate precursors. It is essentially a reversal of glycolysis with minor variations of alternative paths.

Glycolysis (Embden-Meyerhof pathway), glucose => pyruvate (module M00001, complete in this genome):
1. alpha-D-Glucose => alpha-D-Glucose 6-phosphate. ATP + alpha-D-Glucose <=> ADP + alpha-D-Glucose 6-phosphate (R01786, EC 2.7.1.2). Catalysed by glucokinase: glk (AU38_12090).
2. alpha-D-Glucose 6-phosphate <=> D-Fructose 6-phosphate (R13199, EC 5.3.1.9). Catalysed by glucose-6-phosphate isomerase: pgi (AU38_20635).
3. D-Fructose 6-phosphate => D-Fructose 1,6-bisphosphate. ATP + D-Fructose 6-phosphate <=> ADP + D-Fructose 1,6-bisphosphate (R00756, EC 2.7.1.11). Catalysed by 6-phosphofructokinase 1: AU38_19915; 6-phosphofructokinase 2: AU38_08890.
4. D-Fructose 1,6-bisphosphate <=> Glycerone phosphate + D-Glyceraldehyde 3-phosphate (R01068, EC 4.1.2.13). Catalysed by fructose-bisphosphate aldolase, class II: AU38_14795; fructose-bisphosphate aldolase, class I: AU38_10785.
5. Glycerone phosphate <=> D-Glyceraldehyde 3-phosphate. D-Glyceraldehyde 3-phosphate <=> Glycerone phosphate (R01015, EC 5.3.1.1). Catalysed by triosephosphate isomerase (TIM): AU38_20010.
6. D-Glyceraldehyde 3-phosphate <=> 3-Phospho-D-glyceroyl phosphate. D-Glyceraldehyde 3-phosphate + Orthophosphate + NAD+ <=> 3-Phospho-D-glyceroyl phosphate + NADH + H+ (R01061, EC 1.2.1.12). Catalysed by glyceraldehyde 3-phosphate dehydrogenase (phosphorylating): AU38_09125.
7. 3-Phospho-D-glyceroyl phosphate <=> 3-Phospho-D-glycerate. ATP + 3-Phospho-D-glycerate <=> ADP + 3-Phospho-D-glyceroyl phosphate (R01512, EC 2.7.2.3). Catalysed by phosphoglycerate kinase: AU38_14800.
8. 3-Phospho-D-glycerate <=> 2-Phospho-D-glycerate. 2-Phospho-D-glycerate <=> 3-Phospho-D-glycerate (R01518, EC 5.4.2.11, 5.4.2.12). Catalysed by 2,3-bisphosphoglycerate-dependent phosphoglycerate mutase: gpmA (AU38_03735); 2,3-bisphosphoglycerate-independent phosphoglycerate mutase: AU38_18010; 2,3-bisphosphoglycerate-dependent phosphoglycerate mutase: AU38_22410.
9. 2-Phospho-D-glycerate <=> Phosphoenolpyruvate. 2-Phospho-D-glycerate <=> Phosphoenolpyruvate + H2O (R00658, EC 4.2.1.11). Catalysed by enolase 1/2/3: eno (AU38_14175).
10. Phosphoenolpyruvate => Pyruvate. ATP + Pyruvate <=> ADP + Phosphoenolpyruvate (R00200, EC 2.7.1.40). Catalysed by pyruvate kinase: AU38_05770, AU38_08635.

Gluconeogenesis, oxaloacetate => fructose-6P (module M00003, complete in this genome):
1. Oxaloacetate => Phosphoenolpyruvate. ATP + Oxaloacetate <=> ADP + Phosphoenolpyruvate + CO2 (R00341, EC 4.1.1.49). Catalysed by phosphoenolpyruvate carboxykinase (ATP): AU38_16970.
2. Phosphoenolpyruvate <=> 2-Phospho-D-glycerate. Reaction R00658 (eno), as in step 9 of module M00001.
3. 2-Phospho-D-glycerate <=> 3-Phospho-D-glycerate. Reaction R01518 (gpmA, AU38_18010, AU38_22410), as in step 8 of module M00001.
4. 3-Phospho-D-glycerate <=> 3-Phospho-D-glyceroyl phosphate. Reaction R01512 (AU38_14800), as in step 7 of module M00001.
5. 3-Phospho-D-glyceroyl phosphate <=> D-Glyceraldehyde 3-phosphate. Reaction R01061 (AU38_09125), as in step 6 of module M00001.
6. D-Glyceraldehyde 3-phosphate <=> Glycerone phosphate. Reaction R01015 (AU38_20010), as in step 5 of module M00001.
7. Glycerone phosphate + D-Glyceraldehyde 3-phosphate <=> D-Fructose 1,6-bisphosphate. Reaction R01068 (AU38_14795, AU38_10785), as in step 4 of module M00001.
8. D-Fructose 1,6-bisphosphate => D-Fructose 6-phosphate. D-Fructose 1,6-bisphosphate + H2O <=> D-Fructose 6-phosphate + Orthophosphate (R00762, EC 3.1.3.11). Catalysed by fructose-1,6-bisphosphatase II: AU38_20030; fructose-1,6-bisphosphatase I: AU38_21605.

Pyruvate oxidation, pyruvate => acetyl-CoA (module M00307, complete in this genome):
1. Pyruvate + Thiamin diphosphate => 2-(alpha-Hydroxyethyl)thiamine diphosphate. Pyruvate + Thiamin diphosphate <=> 2-(alpha-Hydroxyethyl)thiamine diphosphate + CO2 (R00014, EC 1.2.4.1). Catalysed by pyruvate dehydrogenase E1 component: aceE (AU38_00770).
2. 2-(alpha-Hydroxyethyl)thiamine diphosphate + Enzyme N6-(lipoyl)lysine <=> [Dihydrolipoyllysine-residue acetyltransferase] S-acetyldihydrolipoyllysine + Thiamin diphosphate (R03270, EC 1.2.4.1). Catalysed by pyruvate dehydrogenase E1 component: aceE.
3. [Dihydrolipoyllysine-residue acetyltransferase] S-acetyldihydrolipoyllysine <=> Acetyl-CoA + Enzyme N6-(dihydrolipoyl)lysine. Acetyl-CoA + Enzyme N6-(dihydrolipoyl)lysine <=> CoA + [Dihydrolipoyllysine-residue acetyltransferase] S-acetyldihydrolipoyllysine (R02569, EC 2.3.1.12). Catalysed by pyruvate dehydrogenase E2 component (dihydrolipoyllysine-residue acetyltransferase): aceF (AU38_00775).
- Alternative to steps 1-3: Pyruvate => Acetyl-CoA. Pyruvate + CoA + NAD+ <=> Acetyl-CoA + CO2 + NADH + H+ (R00209, EC 1.2.1.104). Catalysed by pyruvate dehydrogenase E1 component: aceE; dihydrolipoyl dehydrogenase: AU38_00780; pyruvate dehydrogenase E2 component (dihydrolipoyllysine-residue acetyltransferase): aceF. Alternatively: 2 Reduced ferredoxin + Acetyl-CoA + CO2 + 2 H+ <=> 2 Oxidized ferredoxin + Pyruvate + CoA (R01196, EC 1.2.7.1). Catalysed by pyruvate-ferredoxin/flavodoxin oxidoreductase: AU38_07235. Alternatively: Pyruvate + CoA + Oxidized flavodoxin <=> Acetyl-CoA + CO2 + Reduced flavodoxin (R10866, EC 1.2.8.1). Catalysed by pyruvate-ferredoxin/flavodoxin oxidoreductase: AU38_07235.
4. Enzyme N6-(dihydrolipoyl)lysine <=> Enzyme N6-(lipoyl)lysine. Enzyme N6-(dihydrolipoyl)lysine + NAD+ <=> Enzyme N6-(lipoyl)lysine + NADH + H+ (R07618, EC 1.8.1.4). Catalysed by dihydrolipoyl dehydrogenase: AU38_00780.

Further reactions:
- alpha-D-Glucose <=> beta-D-Glucose (R01602, EC 5.1.3.3). Catalysed by aldose 1-epimerase: galM (AU38_03740), AU38_19680.
- beta-D-Glucose => beta-D-Glucose 6-phosphate. ATP + beta-D-Glucose <=> ADP + beta-D-Glucose 6-phosphate (R01600, EC 2.7.1.2). Catalysed by glucokinase: glk.
- alpha-D-Glucose 6-phosphate <=> beta-D-Glucose 6-phosphate (R02739, EC 5.1.3.15, 5.3.1.9). Catalysed by glucose-6-phosphate 1-epimerase: AU38_09135; glucose-6-phosphate isomerase: pgi.
- alpha-D-Glucose 6-phosphate <=> beta-D-Fructose 6-phosphate (R02740, EC 5.3.1.9). Catalysed by glucose-6-phosphate isomerase: pgi.
- Pyruvate <=> Phosphoenolpyruvate. ATP + Pyruvate + H2O <=> AMP + Phosphoenolpyruvate + Orthophosphate (R00199, EC 2.7.9.2). Catalysed by pyruvate, water dikinase: AU38_08775.
- Acetate => Acetyl-CoA. ATP + Acetate + CoA <=> AMP + Diphosphate + Acetyl-CoA (R00235, EC 6.2.1.1). Catalysed by acetyl-CoA synthetase: AU38_20905.
- Acetaldehyde <=> Acetate. Acetaldehyde + NADP+ + H2O <=> Acetate + NADPH + H+ (R00711, EC 1.2.1.-). Catalysed by aldehyde dehydrogenase: AU38_17890.
- Ethanol <=> Acetaldehyde. Ethanol + NADP+ <=> Acetaldehyde + NADPH + H+ (R00746, EC 1.1.1.2). Catalysed by alcohol/geraniol dehydrogenase (NADP+): AU38_21860.
- Ethanol <=> Acetaldehyde. Ethanol + NAD+ <=> Acetaldehyde + NADH + H+ (R00754, EC 1.1.1.1). Catalysed by alcohol dehydrogenase: AU38_19820; S-(hydroxymethyl)glutathione dehydrogenase / alcohol dehydrogenase: AU38_07365; alcohol dehydrogenase: AU38_12385; acetaldehyde dehydrogenase / alcohol dehydrogenase: AU38_06620; alcohol dehydrogenase, propanol-preferring: adhP (AU38_07685).
- D-Glucose 1-phosphate => alpha-D-Glucose. D-Glucose 1-phosphate + H2O <=> alpha-D-Glucose + Orthophosphate (R00947, EC 3.1.3.10). Catalysed by glucose-1-phosphatase: AU38_19710.
- D-Glucose 1-phosphate <=> alpha-D-Glucose 6-phosphate (R00959, EC 5.4.2.2). Catalysed by phosphoglucomutase: AU38_03410.
- D-Glucose => alpha-D-Glucose 6-phosphate. Protein N(pi)-phospho-L-histidine + D-Glucose <=> Protein histidine + alpha-D-Glucose 6-phosphate (R02738, EC 2.7.1.199). Catalysed by sugar PTS system EIIA component: AU38_12250; glucose PTS system EIICB or EIICBA component: AU38_09555.
- Salicin => Salicin 6-phosphate. Protein N(pi)-phospho-L-histidine + Salicin <=> Protein histidine + Salicin 6-phosphate (R04394, EC 2.7.1.-). Catalysed by sugar PTS system EIIA component: AU38_12250.
- Salicin 6-phosphate => beta-D-Glucose 6-phosphate. Salicin 6-phosphate + H2O <=> Salicyl alcohol + beta-D-Glucose 6-phosphate (R05134, EC 3.2.1.86). Catalysed by 6-phospho-beta-glucosidase: AU38_08940; 6-phospho-beta-glucosidase: AU38_14710, AU38_18365.
- Arbutin => Arbutin 6-phosphate. Protein N(pi)-phospho-L-histidine + Arbutin <=> Protein histidine + Arbutin 6-phosphate (R05132, EC 2.7.1.-). Catalysed by sugar PTS system EIIA component: AU38_12250.
- Arbutin 6-phosphate => beta-D-Glucose 6-phosphate. Arbutin 6-phosphate + H2O <=> Hydroquinone + beta-D-Glucose 6-phosphate (R05133, EC 3.2.1.86). Catalysed by 6-phospho-beta-glucosidase: AU38_08940; 6-phospho-beta-glucosidase: AU38_14710, AU38_18365.

Compounds on the reference map, across all species:
Pyruvate; Acetyl-CoA; D-Glucose; Acetate; Oxaloacetate; Thiamin diphosphate; Phosphoenolpyruvate; Acetaldehyde; D-Fructose 6-phosphate; D-Glucose 1-phosphate; Glycerone phosphate; D-Glyceraldehyde 3-phosphate; (S)-Lactate; 3-Phospho-D-glycerate; beta-D-Glucose; 3-Phospho-D-glyceroyl phosphate; alpha-D-Glucose; D-Fructose 1,6-bisphosphate; Ethanol; 2-Phospho-D-glycerate; alpha-D-Glucose 6-phosphate; 2,3-Bisphospho-D-glycerate; beta-D-Glucose 6-phosphate; Salicin; 2-(alpha-Hydroxyethyl)thiamine diphosphate; Arbutin; Arbutin 6-phosphate; Salicin 6-phosphate; Enzyme N6-(lipoyl)lysine; Enzyme N6-(dihydrolipoyl)lysine; [Dihydrolipoyllysine-residue acetyltransferase] S-acetyldihydrolipoyllysine

Modules complete in this genome:
- Glycolysis, core module involving three-carbon compounds (M00002)
- Gluconeogenesis, oxaloacetate => fructose-6P (M00003)
- Glycolysis (Embden-Meyerhof pathway), glucose => pyruvate (M00001)
- Pyruvate oxidation, pyruvate => acetyl-CoA (M00307)

Related pathways:
- Citrate cycle (TCA cycle); Pentose phosphate pathway; Starch and sucrose metabolism; Pyruvate metabolism; Propanoate metabolism; Carbon fixation by Calvin cycle
